KBase model GCF_001483845.1: Glycolysis / Gluconeogenesis
Organism: Campylobacter coli
14 reactions and 15 genes.
The model file names no subsystems; reactions are grouped by the subsystem or pathway that their identifiers have in BiGG, VMH, KEGG or MetaCyc, so a group may be only a fragment of its pathway.

- ATP + Oxaloacetate ⇌ ADP + CO2 + Phosphoenolpyruvate in the cytosol. ATP:oxaloacetate carboxy-lyase (transphosphorylating;phosphoenolpyruvate-forming) (EC 4.1.1.49), encoded by ATE51_RS04175.
- ATP + Pyruvate ⇌ ADP + Phosphoenolpyruvate + H+ in the cytosol. ATP:pyruvate 2-O-phosphotransferase (EC 2.7.1.40), encoded by ATE51_RS08470.
- 2-Phospho-D-glycerate ⇌ H2O + Phosphoenolpyruvate in the cytosol. 2-phospho-D-glycerate hydro-lyase (phosphoenolpyruvate-forming) (EC 4.2.1.11), encoded by ATE51_RS10580.
- NAD + Phosphate + Glyceraldehyde3-phosphate ⇌ NADH + H+ + 1,3-Bisphospho-D-glycerate in the cytosol. D-Glyceraldehyde-3-phosphate:NAD+ oxidoreductase(phosphorylating) (EC 1.2.1.12, 1.2.1.59), encoded by ATE51_RS01890.
- ATP + 3-Phosphoglycerate ⇌ ADP + 1,3-Bisphospho-D-glycerate in the cytosol. ATP:3-phospho-D-glycerate 1-phosphotransferase (EC 2.7.2.3), encoded by ATE51_RS01895.
- NAD + L-Lactate ⇌ NADH + Pyruvate + H+ in the cytosol. (S)-Lactate:NAD+ oxidoreductase (EC 1.1.1.27), encoded by ATE51_RS03160.
- Pyruvate + TPP + H+ → CO2 + 2-Hydroxyethyl-ThPP in the cytosol. pyruvate:thiamin diphosphate acetaldehydetransferase (decarboxylating) (EC 1.2.4.1, 2.2.1.6, 4.1.1.1), encoded by ATE51_RS02510 and ATE51_RS02515.
- Glyceraldehyde3-phosphate ⇌ Glycerone-phosphate in the cytosol. D-glyceraldehyde-3-phosphate aldose-ketose-isomerase (EC 5.3.1.1), encoded by ATE51_RS01900.
- 2-Phospho-D-glycerate ⇌ 3-Phosphoglycerate in the cytosol. 2-Phospho-D-glycerate 2,3-phosphomutase (EC 5.4.2.1, 5.4.2.11, 5.4.2.12), encoded by ATE51_RS08250.
- NAD + Ethanol ⇌ NADH + H+ + Acetaldehyde in the cytosol. Ethanol:NAD+ oxidoreductase (EC 1.1.1.1, 1.1.1.71), encoded by ATE51_RS01190.
- ATP + CoA + Acetate ⇌ PPi + AMP + Acetyl-CoA + H+ in the cytosol. Acetate:CoA ligase (AMP-forming) (EC 6.2.1.1), encoded by ATE51_RS01255 and ATE51_RS09095.
- Glucose-1-phosphate ⇌ D-glucose-6-phosphate in the cytosol. alpha-D-Glucose 1-phosphate 1,6-phosphomutase (EC 5.4.2.2, 5.4.2.5), encoded by ATE51_RS01875.
- D-glucose-6-phosphate ⇌ beta-D-Glucose 6-phosphate in the cytosol. alpha-D-Glucose 6-phosphate ketol-isomerase (EC 5.1.3.15, 5.3.1.9), encoded by ATE51_RS01265.
- beta-D-Glucose 6-phosphate ⇌ D-fructose-6-phosphate in the cytosol. beta-D-Glucose 6-phosphate ketol-isomerase (EC 5.3.1.9), encoded by ATE51_RS01265.